# Quorum sensing - Rickettsia prowazekii Breinl
KEGG pathway rpl02024
Organism: Rickettsia prowazekii Breinl (Prokaryotes > Bacteria > Alphaproteobacteria > Rickettsia)
Genes are placed on KEGG's reference pathway by orthology. The organism may not use every step.
Class: Cellular Processes > Cellular community - prokaryotes

## Genes
- H375_390: preprotein translocase subunit SecA [K03070; EC 7.4.2.8]
- H375_5600: preprotein translocase subunit SecB [K03071]
- H375_4960: preprotein translocase subunit SecE [K03073]
- H375_5520: preprotein translocase subunit SecG [K03075]
- H375_8930: preprotein translocase subunit SecY [K03076]
- H375_4520: signal recognition particle subunit SRP54 [K03106; EC 3.6.5.4]
- H375_7480: fused signal recognition particle receptor [K03110]
- H375_300: preprotein translocase subunit YajC [K03210]
- H375_5830: YidC/Oxa1 family membrane protein insertase [K03217]
